Path2Models BMID000000140587: Nicotinate and nicotinamide metabolism
Organism: Staphylococcus haemolyticus (strain JCSC1435)
18 reactions and 14 genes.
The model assigns no subsystems; reactions are grouped by the KEGG pathway of their KEGG reaction, so a group may be only a fragment of its pathway. Arrows are two-way because the pipeline did not curate directions.

reaction | equation | compartment | EC | gene rule | PMID
MNXR55085_i: L-aspartate:oxygen oxidoreductase | H(+) + hydrogen peroxide + Iminoaspartate ⇌ dioxygen + L-aspartate(1-) | intracellular | 1.4.3.16 | MetaCyc_GJX7_1868_MONOMER | -
MNXR55871_i: glycerone phosphate:iminosuccinate alkyltransferase (cyclizing) | Iminoaspartate + glycerone phosphate ⇌ 2 H2O + quinolinate(2-) + phosphate | intracellular | 2.5.1.72 | - | -
MNXR55770_i: Nicotinate-nucleotide:pyrophosphate phosphoribosyltransferase (carboxylating) | 2 H(+) + 5-phosphoribosyl diphosphate + quinolinate(2-) ⇌ diphosphate(3-) + CO(2) + nicotinate beta-D-ribonucleotide | intracellular | 2.4.2.19 | - | -
MNXR3836_i: ATP:nicotinamide-nucleotide adenylyltransferase | H(+) + nicotinate beta-D-ribonucleotide + ATP ⇌ diphosphate(3-) + deamido-NAD(2-) | intracellular | 2.7.7.1, 2.7.7.18 | SH1321 or MetaCyc_GJX7_1375_MONOMER | -
MNXR3769_i: deamido-NAD+:ammonia ligase (AMP-forming) | H(+) + diphosphate(3-) + AMP + NAD(+) ⇌ NH4(+) + ATP + deamido-NAD(2-) | intracellular | 6.3.1.5, 6.3.5.1 | SH1040 or MetaCyc_GJX7_1056_MONOMER | -
MNXR33034_i: Deamido-NAD+:L-glutamine amido-ligase (AMP-forming) | H2O + ATP + deamido-NAD(2-) + L-glutamine zwitterion ⇌ H(+) + diphosphate(3-) + AMP + NAD(+) + L-glutamate | intracellular | 6.3.1.5, 6.3.5.1 | SH1040 or MetaCyc_GJX7_1056_MONOMER | -
MNXR3827_i: ATP:nicotinamide-nucleotide adenylyltransferase | H(+) + ATP + beta-nicotinamide D-ribonucleotide ⇌ diphosphate(3-) + NAD(+) | intracellular | 2.7.7.1, 2.7.7.18 | SH1321 | -
MNXR3759_i: ATP:NAD+ 2'-phosphotransferase | H(+) + NADP(+) + ADP ⇌ ATP + NAD(+) | intracellular | 2.7.1.23 | SH1951 or MetaCyc_GJX7_2008_MONOMER | -
MNXR3771_i: NADPH:NAD+ oxidoreductase | NADPH + NAD(+) ⇌ NADH(2-) + NADP(+) | intracellular | 1.6.1.1, 1.6.1.2 | SH1951 | -
MNXR3760_i: NAD nucleosidase, mitochondrial | H2O + NAD(+) ⇌ H(+) + nicotinamide + ADP-D-ribose | intracellular | 3.2.2.5, 3.2.2.6, 3.5.1.- | - | -
MNXR56074_i: N-ribosylnicotinamide ribohydrolase | H(+) + nicotinamide + beta-D-ribose ⇌ beta-nicotinamide D-riboside + H2O | intracellular | 3.2.2.1, 3.2.2.3 | SH0769 or SH1905 | -
MNXR4360_i: N-Ribosylnicotinamide:orthophosphate ribosyltransferase | H(+) + nicotinamide + alpha-D-ribose 1-phosphate(2-) ⇌ beta-nicotinamide D-riboside + phosphate | intracellular | 2.4.2.1 | SH0896 | -
MNXR55768_i: Nicotinamide D-ribonucleotide phosphoribohydrolase | H2O + beta-nicotinamide D-ribonucleotide ⇌ H(+) + nicotinamide + D-ribose 5-phosphate | intracellular | 3.2.2.14 | - | -
MNXR3835_i: Nicotinamide amidohydrolase | H2O + nicotinamide ⇌ NH4(+) + nicotinate | intracellular | 3.5.1.19 | MetaCyc_GJX7_1803_MONOMER | -
MNXR3856_i: Nicotinate D-ribonucleoside:orthophosphate ribosyltransferase | H(+) + nicotinate + alpha-D-ribose 1-phosphate(2-) ⇌ beta-D-ribosylnicotinate + phosphate | intracellular | 2.4.2.1 | SH0896 | -
MNXR55749_i: Nicotinate D-ribonucleotide:diphosphate phosphoribosyltransferase | H(+) + nicotinate + 5-phosphoribosyl diphosphate ⇌ diphosphate(3-) + nicotinate beta-D-ribonucleotide | intracellular | 2.4.2.11 | SH1039 or MetaCyc_GJX7_1055_MONOMER | -
MNXR3828_i: Nicotinamide-D-ribonucleotide amidohydrolase | H2O + beta-nicotinamide D-ribonucleotide ⇌ NH4(+) + nicotinate beta-D-ribonucleotide | intracellular | 3.5.1.42 | - | -
MNXR3745_i: NAD+ phosphohydrolase | H2O + NAD(+) ⇌ 2 H(+) + AMP + beta-nicotinamide D-ribonucleotide | intracellular | 3.6.1.22, 3.6.1.9, 6.5.1.2 | MetaCyc_GJX7_2510_MONOMER | -

Genes: SH0896, SH1321, MetaCyc_GJX7_1375_MONOMER, SH1040, MetaCyc_GJX7_1056_MONOMER, SH1039, MetaCyc_GJX7_1055_MONOMER, SH0769, SH1905, SH1951, MetaCyc_GJX7_2008_MONOMER, MetaCyc_GJX7_2510_MONOMER, MetaCyc_GJX7_1868_MONOMER, MetaCyc_GJX7_1803_MONOMER